A KEGG organism pathway
Organism: Cytobacillus pseudoceanisediminis (Prokaryotes > Bacteria > Bacilli > Cytobacillus)
Derived from the reference map by orthology, which does not show that the pathway is active here.
Only part of this genome's gene assignments is listed here. (part 2 of 2)

[Further reactions]
Propanoyl-CoA + Acetyl-CoA <=> 2-Methylacetoacetyl-CoA. Propanoyl-CoA + Acetyl-CoA <=> CoA + 2-Methylacetoacetyl-CoA (R00927, EC 2.3.1.16). Catalysed by acetyl-CoA acyltransferase: M5V91_25400.
Malonyl-CoA <=> Dodecanoyl-[acyl-carrier protein]. Malonyl-CoA + Acetyl-CoA <=> Dodecanoyl-[acyl-carrier protein] (R11671). Catalysed by 3-oxoacyl-[acyl-carrier protein] reductase: M5V91_07965; enoyl-[acyl-carrier protein] reductase I: fabI (M5V91_13790); [acyl-carrier-protein] S-malonyltransferase: fabD.
Oxaloacetate <=> Phosphoenolpyruvate. ATP + Oxaloacetate <=> ADP + Phosphoenolpyruvate + CO2 (R00341, EC 4.1.1.49). Catalysed by phosphoenolpyruvate carboxykinase (ATP): pckA (M5V91_26585).
Heptaprenylglycerol <=> Diacetylheptaprenylglycerol. Heptaprenylglycerol + 2 Acetyl-CoA <=> Diacetylheptaprenylglycerol + 2 CoA (R12701, EC 2.3.1.-). Catalysed by heptaprenylglycerol acetyltransferase: M5V91_24970.
Pyruvate <=> Acetyl-CoA. Pyruvate + CoA + NAD+ <=> Acetyl-CoA + CO2 + NADH + H+ (R00209, EC 1.2.1.104). Catalysed by pyruvate dehydrogenase E1 component subunit alpha: pdhA (M5V91_09325), pdhA (M5V91_12785); dihydrolipoyl dehydrogenase: lpdA, M5V91_09305, M5V91_09310; pyruvate dehydrogenase E2 component (dihydrolipoyllysine-residue acetyltransferase): M5V91_12775.
Pyruvate <=> Acetyl-CoA. 2 Reduced ferredoxin + Acetyl-CoA + CO2 + 2 H+ <=> 2 Oxidized ferredoxin + Pyruvate + CoA (R01196, EC 1.2.7.11). Catalysed by 2-oxoglutarate/2-oxoacid ferredoxin oxidoreductase subunit alpha: M5V91_11420.
L-Tyrosine <=> 3-(4-Hydroxyphenyl)pyruvate. L-Tyrosine + H2O + Oxygen <=> 3-(4-Hydroxyphenyl)pyruvate + Ammonia + Hydrogen peroxide (R00729, EC 1.4.3.2). Catalysed by L-amino-acid oxidase: M5V91_04540.
L-Tyrosine <=> 3-(4-Hydroxyphenyl)pyruvate. L-Tyrosine + 2-Oxoglutarate <=> 3-(4-Hydroxyphenyl)pyruvate + L-Glutamate (R00734, EC 2.6.1.9). Catalysed by histidinol-phosphate aminotransferase: hisC.
Menaquinone <=> Menaquinol. Menaquinone + H+ + NADH <=> Menaquinol + NAD+ (R02964, EC 1.6.5.2). Catalysed by NAD(P)H dehydrogenase (quinone): wrbA (M5V91_03420).
Phylloquinol <=> Phylloquinone. Phylloquinone + NADH + H+ <=> Phylloquinol + NAD+ (R03816, EC 1.6.5.2). Catalysed by NAD(P)H dehydrogenase (quinone): wrbA.
L-Valine <=> 3-Methyl-2-oxobutanoic acid. L-Valine + H2O + NAD+ <=> 3-Methyl-2-oxobutanoic acid + Ammonia + NADH + H+ (R01434, EC 1.4.1.9). Catalysed by leucine dehydrogenase: bcd (M5V91_00820).
L-Isoleucine <=> (S)-3-Methyl-2-oxopentanoic acid. L-Isoleucine + NAD+ + H2O <=> (S)-3-Methyl-2-oxopentanoic acid + Ammonia + NADH + H+ (R02196, EC 1.4.1.9). Catalysed by leucine dehydrogenase: bcd.
2-Oxoglutarate <=> Succinyl-CoA. 2 Reduced ferredoxin + Succinyl-CoA + CO2 + 2 H+ <=> 2 Oxidized ferredoxin + 2-Oxoglutarate + CoA (R01197, EC 1.2.7.11, 1.2.7.3). Catalysed by 2-oxoglutarate/2-oxoacid ferredoxin oxidoreductase subunit alpha: M5V91_11420.
2-Oxoglutarate <=> Succinyl-CoA. 2-Oxoglutarate + CoA + NAD+ <=> Succinyl-CoA + CO2 + NADH + H+ (R08549, EC 1.2.1.105). Catalysed by 2-oxoglutarate dehydrogenase E1 component: sucA (M5V91_08290); dihydrolipoyl dehydrogenase: lpdA, M5V91_09305, M5V91_09310; 2-oxoglutarate dehydrogenase E2 component (dihydrolipoamide succinyltransferase): odhB (M5V91_08295).
L-Glutamate <=> L-Glutamyl 5-phosphate. ATP + L-Glutamate <=> ADP + L-Glutamyl 5-phosphate (R00239, EC 2.7.2.11). Catalysed by glutamate 5-kinase: proB (M5V91_07055), proB (M5V91_21315).
L-Glutamate <=> N-Acetyl-L-glutamate. Acetyl-CoA + L-Glutamate <=> CoA + N-Acetyl-L-glutamate (R00259, EC 2.3.1.1). Catalysed by glutamate N-acetyltransferase / amino-acid N-acetyltransferase: argJ (M5V91_14050).
N-Acetyl-L-glutamate <=> N-Acetyl-L-glutamate 5-phosphate. ATP + N-Acetyl-L-glutamate <=> ADP + N-Acetyl-L-glutamate 5-phosphate (R02649, EC 2.7.2.8). Catalysed by acetylglutamate kinase: argB (M5V91_14045).
Heme <=> Heme O. Heme + H2O + trans,trans-Farnesyl diphosphate <=> Heme O + Diphosphate (R07411, EC 2.5.1.141). Catalysed by heme o synthase: cyoE (M5V91_05175).
Heme O <=> Heme A. Heme O + H2O + 2 Acceptor <=> Heme A + 2 Reduced acceptor (R07412, EC 1.17.99.9). Catalysed by heme a synthase: M5V91_13590, M5V91_29315.
L-Serine <=> Pyruvate. L-Serine <=> Pyruvate + Ammonia (R00220, EC 4.3.1.17, 4.3.1.19). Catalysed by L-serine dehydratase: sdaAA (M5V91_09480), sdaAB (M5V91_09485); threonine dehydratase: ilvA (M5V91_02180).
O-Phospho-L-serine <=> 3-Phosphonooxypyruvate. O-Phospho-L-serine + 2-Oxoglutarate <=> 3-Phosphonooxypyruvate + L-Glutamate (R04173, EC 2.6.1.52). Catalysed by phosphoserine aminotransferase: serC (M5V91_14770).
L-Cystathionine <=> L-Homocysteine. L-Cystathionine + H2O <=> L-Homocysteine + Ammonia + Pyruvate (R01286, EC 4.4.1.13). Catalysed by cysteine-S-conjugate beta-lyase: metC (M5V91_08270); cysteine-S-conjugate beta-lyase: M5V91_25885.
2-(2'-Methylthio)ethylmalic acid <=> 3-(2'-Methylthio)ethylmalic acid (R08620, EC 4.2.1.170). Catalysed by 3-isopropylmalate/(R)-2-methylmalate dehydratase large subunit: leuC.
2-Oxo-5-methylthiopentanoic acid <=> Homomethionine. 2-Oxo-5-methylthiopentanoic acid + L-Amino acid <=> Homomethionine + 2-Oxo acid (R08622, EC 2.6.1.-). Catalysed by branched-chain amino acid aminotransferase: M5V91_08765.
2-Phospho-D-glycerate <=> Phosphoenolpyruvate. 2-Phospho-D-glycerate <=> Phosphoenolpyruvate + H2O (R00658, EC 4.2.1.11). Catalysed by enolase 1/2/3: eno (M5V91_25145).
2-Phospho-D-glycerate <=> 3-Phospho-D-glycerate (R01518, EC 5.4.2.11, 5.4.2.12). Catalysed by 2,3-bisphosphoglycerate-independent phosphoglycerate mutase: gpmI (M5V91_25140); 2,3-bisphosphoglycerate-dependent phosphoglycerate mutase: M5V91_16845.
Ammonia <=> L-Glutamine. L-Glutamine + H2O <=> L-Glutamate + Ammonia (R00256, EC 3.5.1.2). Catalysed by phosphoribosylformylglycinamidine synthase subunit PurQ / glutaminase: purQ (M5V91_20360).
L-Proline <=> (S)-1-Pyrroline-5-carboxylate. L-Proline + NAD+ <=> (S)-1-Pyrroline-5-carboxylate + NADH + H+ (R01248, EC 1.5.1.2). Catalysed by pyrroline-5-carboxylate reductase: proC (M5V91_15325), proC (M5V91_21320).
L-Proline <=> (S)-1-Pyrroline-5-carboxylate. L-Proline + NADP+ <=> (S)-1-Pyrroline-5-carboxylate + NADPH + H+ (R01251, EC 1.5.1.2). Catalysed by pyrroline-5-carboxylate reductase: proC.
ATP + Glycerol <=> ADP + sn-Glycerol 3-phosphate (R00847, EC 2.7.1.30). Catalysed by glycerol kinase: glpK (M5V91_02635).
Links D-Glyceraldehyde and D-Glycerate. D-Glyceraldehyde + NAD+ + H2O <=> D-Glycerate + NADH + H+ (R01752, EC 1.2.1.3). Catalysed by aldehyde dehydrogenase (NAD+): M5V91_05955, M5V91_07775, M5V91_08485.
CDP-diacylglycerol <=> Phosphatidylserine. CDP-diacylglycerol + L-Serine <=> CMP + Phosphatidylserine (R01800, EC 2.7.8.8). Catalysed by CDP-diacylglycerol---serine O-phosphatidyltransferase: pssA (M5V91_03240), pssA (M5V91_28090).
1,2-Diacyl-sn-glycerol <=> Phosphatidate. ATP + 1,2-Diacyl-sn-glycerol <=> ADP + Phosphatidate (R02240, EC 2.7.1.107). Catalysed by diacylglycerol kinase (ATP): M5V91_20170.
ADP <=> ATP. ATP + NDP <=> ADP + Nucleoside triphosphate (R00331, EC 2.7.4.6). Catalysed by nucleoside-diphosphate kinase: ndk (M5V91_01485).
L-Ornithine <=> L-Glutamate 5-semialdehyde. L-Ornithine + 2-Oxoglutarate <=> L-Glutamate 5-semialdehyde + L-Glutamate (R00667, EC 2.6.1.13). Catalysed by ornithine--oxo-acid transaminase: M5V91_25940.
N-Acetyl-L-glutamate 5-semialdehyde <=> N-Acetyl-L-glutamate 5-phosphate. N-Acetyl-L-glutamate 5-semialdehyde + Orthophosphate + NADP+ <=> N-Acetyl-L-glutamate 5-phosphate + NADPH + H+ (R03443, EC 1.2.1.38). Catalysed by N-acetyl-gamma-glutamyl-phosphate reductase: argC (M5V91_14055).
D-Ribulose 5-phosphate <=> D-Xylulose 5-phosphate (R01529, EC 5.1.3.1). Catalysed by ribulose-phosphate 3-epimerase: rpe (M5V91_12105).
2-Polyprenyl-6-methoxy-1,4-benzoquinone <=> 2-Polyprenyl-3-methyl-6-methoxy-1,4-benzoquinone. 2-Polyprenyl-6-methoxy-1,4-benzoquinone + S-Adenosyl-L-methionine <=> 2-Polyprenyl-3-methyl-6-methoxy-1,4-benzoquinone + S-Adenosyl-L-homocysteine (R08774). Catalysed by demethylmenaquinone methyltransferase / 2-methoxy-6-polyprenyl-1,4-benzoquinol methylase: menG.
D-Fructose 6-phosphate <=> D-Fructose 1,6-bisphosphate. ATP + D-Fructose 6-phosphate <=> ADP + D-Fructose 1,6-bisphosphate (R00756, EC 2.7.1.11). Catalysed by 6-phosphofructokinase 1: pfkA (M5V91_27150).
D-Glyceraldehyde 3-phosphate <=> Glycerone phosphate (R01015, EC 5.3.1.1). Catalysed by triosephosphate isomerase (TIM): tpiA (M5V91_25135).
D-Glyceraldehyde 3-phosphate <=> 3-Phospho-D-glyceroyl phosphate. D-Glyceraldehyde 3-phosphate + Orthophosphate + NAD+ <=> 3-Phospho-D-glyceroyl phosphate + NADH + H+ (R01061, EC 1.2.1.12, 1.2.1.59). Catalysed by glyceraldehyde 3-phosphate dehydrogenase (phosphorylating): gap (M5V91_25125); glyceraldehyde-3-phosphate dehydrogenase (NAD(P)+) (phosphorylating): M5V91_27235.
D-Glyceraldehyde 3-phosphate <=> 3-Phospho-D-glyceroyl phosphate. D-Glyceraldehyde 3-phosphate + Orthophosphate + NADP+ <=> 3-Phospho-D-glyceroyl phosphate + NADPH + H+ (R01063, EC 1.2.1.59). Catalysed by glyceraldehyde-3-phosphate dehydrogenase (NAD(P)+) (phosphorylating): M5V91_27235.
D-Glyceraldehyde 3-phosphate + D-Fructose 6-phosphate <=> D-Erythrose 4-phosphate + D-Xylulose 5-phosphate. D-Fructose 6-phosphate + D-Glyceraldehyde 3-phosphate <=> D-Erythrose 4-phosphate + D-Xylulose 5-phosphate (R01067, EC 2.2.1.1). Catalysed by transketolase: tkt (M5V91_10960), M5V91_24060, M5V91_24065.
D-Glyceraldehyde 3-phosphate + Sedoheptulose 7-phosphate <=> D-Xylulose 5-phosphate + D-Ribose 5-phosphate. Sedoheptulose 7-phosphate + D-Glyceraldehyde 3-phosphate <=> D-Ribose 5-phosphate + D-Xylulose 5-phosphate (R01641, EC 2.2.1.1). Catalysed by transketolase: tkt, M5V91_24060, M5V91_24065.
D-Ribose 5-phosphate <=> 5-Phospho-alpha-D-ribose 1-diphosphate. ATP + D-Ribose 5-phosphate <=> AMP + 5-Phospho-alpha-D-ribose 1-diphosphate (R01049, EC 2.7.6.1). Catalysed by ribose-phosphate pyrophosphokinase: M5V91_21905.
D-Ribose 5-phosphate <=> D-Ribulose 5-phosphate (R01056, EC 5.3.1.6). Catalysed by ribose 5-phosphate isomerase B: rpiB (M5V91_23310).
D-Glyceraldehyde 3-phosphate + Sedoheptulose 7-phosphate <=> D-Erythrose 4-phosphate + D-Fructose 6-phosphate. Sedoheptulose 7-phosphate + D-Glyceraldehyde 3-phosphate <=> D-Erythrose 4-phosphate + D-Fructose 6-phosphate (R08575, EC 2.2.1.2). Catalysed by transaldolase: fsa (M5V91_23220).
D-Fructose 6-phosphate <=> D-Fructose 1,6-bisphosphate. D-Fructose 1,6-bisphosphate + H2O <=> D-Fructose 6-phosphate + Orthophosphate (R00762, EC 3.1.3.11). Catalysed by fructose-1,6-bisphosphatase II: glpX (M5V91_23230).
L-2-Aminoadipate <=> 2-Oxoadipate. L-2-Aminoadipate + 2-Oxoglutarate <=> 2-Oxoadipate + L-Glutamate (R01939, EC 2.6.1.39). Catalysed by 2-aminoadipate transaminase: M5V91_18390.
2-Oxoadipate <=> Glutaryl-CoA. 2-Oxoadipate + CoA + NAD+ <=> Glutaryl-CoA + CO2 + NADH + H+ (R01933, EC 1.2.1.-). Catalysed by dihydrolipoyl dehydrogenase: lpdA, M5V91_09305, M5V91_09310; 2-oxoglutarate dehydrogenase E2 component (dihydrolipoamide succinyltransferase): odhB.
Indole <=> L-Tryptophan. L-Serine + Indole <=> L-Tryptophan + H2O (R00674, EC 4.2.1.20). Catalysed by tryptophan synthase alpha chain: trpA; tryptophan synthase beta chain: trpB.
S-Adenosyl-L-methionine <=> S-Adenosylmethioninamine. S-Adenosyl-L-methionine + H+ <=> S-Adenosylmethioninamine + CO2 (R00178, EC 4.1.1.50). Catalysed by S-adenosylmethionine decarboxylase: speD (M5V91_07910), speD (M5V91_27240).
2,3,4,5-Tetrahydrodipicolinate <=> N-Acetyl-L-2-amino-6-oxopimelate. 2,3,4,5-Tetrahydrodipicolinate + Acetyl-CoA + H2O <=> N-Acetyl-L-2-amino-6-oxopimelate + CoA (R04364, EC 2.3.1.89). Catalysed by tetrahydrodipicolinate N-acetyltransferase: dapD (M5V91_12845).
L-Arginine <=> Urea + L-Ornithine. L-Arginine + H2O <=> L-Ornithine + Urea (R00551, EC 3.5.3.1). Catalysed by arginase: rocF (M5V91_21205).
L-Arginine <=> L-Citrulline. L-Arginine + H2O <=> L-Citrulline + Ammonia (R00552, EC 3.5.3.6). Catalysed by arginine deiminase: arcA (M5V91_09260).
Agmatine <=> Putrescine. Agmatine + H2O <=> Putrescine + Urea (R01157, EC 3.5.3.11). Catalysed by agmatinase: speB (M5V91_23045).
Agmatine <=> N-Carbamoylputrescine. Agmatine + H2O <=> N-Carbamoylputrescine + Ammonia (R01416, EC 3.5.3.12). Catalysed by agmatine deiminase: aguA (M5V91_05930).
Isocitrate <=> Oxalosuccinate. Isocitrate + NADP+ <=> Oxalosuccinate + NADPH + H+ (R01899, EC 1.1.1.42). Catalysed by isocitrate dehydrogenase: icd (M5V91_27180).
Oxalosuccinate <=> 2-Oxoglutarate. Oxalosuccinate <=> 2-Oxoglutarate + CO2 (R00268, EC 1.1.1.42). Catalysed by isocitrate dehydrogenase: icd.
(S)-Malate <=> Fumarate. (S)-Malate <=> Fumarate + H2O (R01082, EC 4.2.1.2). Catalysed by fumarate hydratase, class I: M5V91_16030; fumarate hydratase, class II: fumC (M5V91_14995).
D-Glucose 1-phosphate <=> alpha-D-Glucose 6-phosphate (R00959, EC 5.4.2.2). Catalysed by phosphoglucomutase: M5V91_15220.
beta-D-Glucose 6-phosphate <=> D-Glucono-1,5-lactone 6-phosphate. beta-D-Glucose 6-phosphate + NADP+ <=> D-Glucono-1,5-lactone 6-phosphate + NADPH + H+ (R02736, EC 1.1.1.363, 1.1.1.49). Catalysed by glucose-6-phosphate 1-dehydrogenase: zwf (M5V91_00935).
D-Glucono-1,5-lactone 6-phosphate <=> 6-Phospho-D-gluconate. D-Glucono-1,5-lactone 6-phosphate + H2O <=> 6-Phospho-D-gluconate (R02035, EC 3.1.1.31). Catalysed by 6-phosphogluconolactonase: M5V91_16670.
6-Phospho-D-gluconate <=> D-Ribulose 5-phosphate. 6-Phospho-D-gluconate + NADP+ <=> D-Ribulose 5-phosphate + CO2 + NADPH + H+ (R01528, EC 1.1.1.44). Catalysed by 6-phosphogluconate dehydrogenase: gndA (M5V91_00930), gnd (M5V91_22605).
6-Phospho-D-gluconate <=> D-Ribulose 5-phosphate. 6-Phospho-D-gluconate + NAD+ <=> D-Ribulose 5-phosphate + CO2 + NADH + H+ (R10221, EC 1.1.1.343). Catalysed by 6-phosphogluconate dehydrogenase: gndA, gnd.
beta-D-Glucose 6-phosphate <=> D-Glucono-1,5-lactone 6-phosphate. beta-D-Glucose 6-phosphate + NAD+ <=> D-Glucono-1,5-lactone 6-phosphate + NADH + H+ (R10907, EC 1.1.1.363). Catalysed by glucose-6-phosphate 1-dehydrogenase: zwf.
D-Glucose 1-phosphate <=> D-Glucose 6-phosphate (R08639, EC 5.4.2.2). Catalysed by phosphoglucomutase: M5V91_15220.
D-Glucose 6-phosphate <=> D-Glucose. ATP + D-Glucose <=> ADP + D-Glucose 6-phosphate (R00299, EC 2.7.1.2). Catalysed by glucokinase: M5V91_00480.
D-Gluconic acid <=> 6-Phospho-D-gluconate. ATP + D-Gluconic acid <=> ADP + 6-Phospho-D-gluconate (R01737, EC 2.7.1.12). Catalysed by gluconokinase: gntK (M5V91_22615).
Starch <=> D-Glucose 1-phosphate. Starch + Orthophosphate <=> Amylose + D-Glucose 1-phosphate (R02111, EC 2.4.1.1). Catalysed by pullulanase: pulA (M5V91_02000).
L-Homoserine <=> O-Succinyl-L-homoserine. Succinyl-CoA + L-Homoserine <=> CoA + O-Succinyl-L-homoserine (R01777, EC 2.3.1.46). Catalysed by homoserine O-succinyltransferase/O-acetyltransferase: metA (M5V91_02030).
O-Succinyl-L-homoserine <=> Succinate + L-Cystathionine. O-Succinyl-L-homoserine + L-Cysteine <=> L-Cystathionine + Succinate (R03260, EC 2.5.1.48). Catalysed by cystathionine gamma-synthase: M5V91_08275.
Succinate <=> Succinyl-CoA. ATP + Succinate + CoA <=> ADP + Orthophosphate + Succinyl-CoA (R00405, EC 6.2.1.5). Catalysed by succinyl-CoA synthetase alpha subunit: sucD (M5V91_11905); succinyl-CoA synthetase beta subunit: sucC (M5V91_11910).
Succinate <=> Fumarate. Quinone + Succinate <=> Hydroquinone + Fumarate (R02164, EC 1.3.5.1). Catalysed by succinate dehydrogenase flavoprotein subunit: sdhA (M5V91_27415); succinate dehydrogenase iron-sulfur subunit: sdhB (M5V91_27420).
L-Threonine <=> Glycine. L-Threonine <=> Glycine + Acetaldehyde (R00751, EC 4.1.2.48). Catalysed by threonine aldolase: ltaE (M5V91_08180).
L-Threonine <=> 2-Oxobutanoate. L-Threonine <=> 2-Oxobutanoate + Ammonia (R00996, EC 4.3.1.19). Catalysed by threonine dehydratase: ilvA.
Penicillin <=> Penicilloic acid. Penicillin + H2O <=> Penicilloic acid (R06363, EC 3.5.2.6). Catalysed by beta-lactamase class A: bla (M5V91_18830).
Fe-coproporphyrin III <=> Coproporphyrin III. Fe-coproporphyrin III + 2 H+ <=> Coproporphyrin III + Fe2+ (R11329, EC 4.99.1.9). Catalysed by protoporphyrin/coproporphyrin ferrochelatase: hemH.
Aminofructose 6-phosphate <=> Iminoerythrose 4-phosphate. Aminofructose 6-phosphate + D-Ribose 5-phosphate <=> Iminoerythrose 4-phosphate + Sedoheptulose 7-phosphate (R06590, EC 2.2.1.1). Catalysed by transketolase: tkt, M5V91_24060, M5V91_24065.
IMP <=> 1-(5'-Phosphoribosyl)-5-formamido-4-imidazolecarboxamide. IMP + H2O <=> 1-(5'-Phosphoribosyl)-5-formamido-4-imidazolecarboxamide (R01127, EC 3.5.4.10). Catalysed by phosphoribosylaminoimidazolecarboxamide formyltransferase / IMP cyclohydrolase: purH (M5V91_20335).
IMP <=> Xanthosine 5'-phosphate. IMP + NAD+ + H2O <=> Xanthosine 5'-phosphate + NADH + H+ (R01130, EC 1.1.1.205). Catalysed by IMP dehydrogenase: guaB (M5V91_22140).
Xanthosine 5'-phosphate <=> Xanthine. Xanthosine 5'-phosphate + Diphosphate <=> Xanthine + 5-Phospho-alpha-D-ribose 1-diphosphate (R02142, EC 2.4.2.8). Catalysed by hypoxanthine phosphoribosyltransferase: hpt (M5V91_21810).
Xanthosine <=> Xanthine. Xanthosine + H2O <=> Xanthine + D-Ribose (R02143, EC 3.2.2.1). Catalysed by purine nucleosidase: M5V91_02210, M5V91_10195.
Xanthosine <=> Xanthine. Xanthosine + Orthophosphate <=> Xanthine + alpha-D-Ribose 1-phosphate (R02297, EC 2.4.2.1). Catalysed by purine-nucleoside phosphorylase: deoD (M5V91_02385).
L-Asparagine <=> L-Aspartate. ATP + L-Aspartate + Ammonia <=> AMP + Diphosphate + L-Asparagine (R00483, EC 6.3.1.1). Catalysed by aspartate--ammonia ligase: asnA (M5V91_18820).
Sulfate <=> Adenylyl sulfate. ATP + Sulfate <=> Diphosphate + Adenylyl sulfate (R00529, EC 2.7.7.4). Catalysed by sulfate adenylyltransferase: sat (M5V91_07650).
L-Asparagine <=> L-Aspartate. ATP + L-Aspartate + L-Glutamine + H2O <=> AMP + Diphosphate + L-Asparagine + L-Glutamate (R00578, EC 6.3.5.4). Catalysed by asparagine synthase (glutamine-hydrolysing): asnB (M5V91_14195), asnB (M5V91_26600).
Ethanol <=> Acetaldehyde. Ethanol + NAD+ <=> Acetaldehyde + NADH + H+ (R00754, EC 1.1.1.1). Catalysed by S-(hydroxymethyl)glutathione dehydrogenase / alcohol dehydrogenase: M5V91_16590.
5-Phosphoribosylamine <=> 5-Phospho-alpha-D-ribose 1-diphosphate. 5-Phosphoribosylamine + Diphosphate + L-Glutamate <=> L-Glutamine + 5-Phospho-alpha-D-ribose 1-diphosphate + H2O (R01072, EC 2.4.2.14). Catalysed by amidophosphoribosyltransferase: purF (M5V91_20350).
L-Leucine <=> 4-Methyl-2-oxopentanoate. L-Leucine + H2O + NAD+ <=> 4-Methyl-2-oxopentanoate + Ammonia + NADH + H+ (R01088, EC 1.4.1.9). Catalysed by leucine dehydrogenase: bcd.
L-Leucine <=> 4-Methyl-2-oxopentanoate. L-Leucine + 2-Oxoglutarate <=> 4-Methyl-2-oxopentanoate + L-Glutamate (R01090, EC 2.6.1.42). Catalysed by branched-chain amino acid aminotransferase: M5V91_08765.
Butanoyl-CoA <=> Crotonoyl-CoA. Butanoyl-CoA + FAD <=> FADH2 + Crotonoyl-CoA (R01175, EC 1.3.8.1, 1.3.8.7). Catalysed by butyryl-CoA dehydrogenase: M5V91_23115; acyl-CoA dehydrogenase: M5V91_07370.
beta-D-Glucose <=> beta-D-Glucose 6-phosphate. ATP + beta-D-Glucose <=> ADP + beta-D-Glucose 6-phosphate (R01600, EC 2.7.1.2). Catalysed by glucokinase: M5V91_00480.
Apo-[acyl-carrier protein] <=> Acyl-carrier protein. CoA + Apo-[acyl-carrier protein] <=> Adenosine 3',5'-bisphosphate + Acyl-carrier protein (R01625, EC 2.7.8.7). Catalysed by holo-[acyl-carrier protein] synthase: acpS (M5V91_20840).
alpha-D-Glucose <=> alpha-D-Glucose 6-phosphate. ATP + alpha-D-Glucose <=> ADP + alpha-D-Glucose 6-phosphate (R01786, EC 2.7.1.2). Catalysed by glucokinase: M5V91_00480.
N6-Acetyl-LL-2,6-diaminoheptanedioate <=> LL-2,6-Diaminoheptanedioate. N6-Acetyl-LL-2,6-diaminoheptanedioate + H2O <=> Acetate + LL-2,6-Diaminoheptanedioate (R02733, EC 3.5.1.47). Catalysed by N-acetyldiaminopimelate deacetylase: M5V91_12840.
(S)-3-Hydroxybutanoyl-CoA <=> Crotonoyl-CoA. (S)-3-Hydroxybutanoyl-CoA <=> Crotonoyl-CoA + H2O (R03026, EC 4.2.1.17). Catalysed by enoyl-CoA hydratase: M5V91_09395.
(S)-2-Methylbutanoyl-CoA <=> 2-Methylbut-2-enoyl-CoA. (S)-2-Methylbutanoyl-CoA + Acceptor <=> 2-Methylbut-2-enoyl-CoA + Reduced acceptor (R03172, EC 1.3.8.1, 1.3.8.7). Catalysed by butyryl-CoA dehydrogenase: M5V91_23115; acyl-CoA dehydrogenase: M5V91_07370.
5'-Phosphoribosylglycinamide <=> 5'-Phosphoribosyl-N-formylglycinamide. 10-Formyltetrahydrofolate + 5'-Phosphoribosylglycinamide <=> Tetrahydrofolate + 5'-Phosphoribosyl-N-formylglycinamide (R04325, EC 2.1.2.2). Catalysed by phosphoribosylglycinamide formyltransferase 1: purN (M5V91_20340).
5'-Phosphoribosyl-N-formylglycinamide <=> 2-(Formamido)-N1-(5'-phosphoribosyl)acetamidine. ATP + 5'-Phosphoribosyl-N-formylglycinamide + L-Glutamine + H2O <=> ADP + Orthophosphate + 2-(Formamido)-N1-(5'-phosphoribosyl)acetamidine + L-Glutamate (R04463, EC 6.3.5.3). Catalysed by phosphoribosylformylglycinamidine synthase subunit PurQ / glutaminase: purQ.
2-(Formamido)-N1-(5'-phosphoribosyl)acetamidine <=> Aminoimidazole ribotide. ATP + 2-(Formamido)-N1-(5'-phosphoribosyl)acetamidine <=> ADP + Orthophosphate + Aminoimidazole ribotide (R04208, EC 6.3.3.1). Catalysed by phosphoribosylformylglycinamidine cyclo-ligase: purM (M5V91_20345).
Aminoimidazole ribotide <=> 5-Carboxyamino-1-(5-phospho-D-ribosyl)imidazole. ATP + Aminoimidazole ribotide + HCO3- <=> ADP + Orthophosphate + 5-Carboxyamino-1-(5-phospho-D-ribosyl)imidazole (R07404, EC 6.3.4.18). Catalysed by 5-(carboxyamino)imidazole ribonucleotide synthase: purK (M5V91_20380).
5-Carboxyamino-1-(5-phospho-D-ribosyl)imidazole <=> 1-(5-Phospho-D-ribosyl)-5-amino-4-imidazolecarboxylate (R07405, EC 5.4.99.18). Catalysed by 5-(carboxyamino)imidazole ribonucleotide mutase: purE (M5V91_20385).
1-(5'-Phosphoribosyl)-5-amino-4-(N-succinocarboxamide)-imidazole <=> 1-(5'-Phosphoribosyl)-5-amino-4-imidazolecarboxamide. 1-(5'-Phosphoribosyl)-5-amino-4-(N-succinocarboxamide)-imidazole <=> Fumarate + 1-(5'-Phosphoribosyl)-5-amino-4-imidazolecarboxamide (R04559, EC 4.3.2.2). Catalysed by adenylosuccinate lyase: purB (M5V91_20375).
1-(5'-Phosphoribosyl)-5-amino-4-imidazolecarboxamide <=> 1-(5'-Phosphoribosyl)-5-formamido-4-imidazolecarboxamide. 10-Formyltetrahydrofolate + 1-(5'-Phosphoribosyl)-5-amino-4-imidazolecarboxamide <=> Tetrahydrofolate + 1-(5'-Phosphoribosyl)-5-formamido-4-imidazolecarboxamide (R04560, EC 2.1.2.3). Catalysed by phosphoribosylaminoimidazolecarboxamide formyltransferase / IMP cyclohydrolase: purH.
(2S,3S)-3-Hydroxy-2-methylbutanoyl-CoA <=> 2-Methylbut-2-enoyl-CoA. (2S,3S)-3-Hydroxy-2-methylbutanoyl-CoA <=> 2-Methylbut-2-enoyl-CoA + H2O (R04204, EC 4.2.1.17). Catalysed by enoyl-CoA hydratase: M5V91_09395.
2-Octaprenyl-6-methoxy-1,4-benzoquinone <=> 2-Octaprenyl-3-methyl-6-methoxy-1,4-benzoquinone. 2-Octaprenyl-6-methoxy-1,4-benzoquinone + S-Adenosyl-L-methionine <=> 2-Octaprenyl-3-methyl-6-methoxy-1,4-benzoquinone + S-Adenosyl-L-homocysteine (R04990). Catalysed by demethylmenaquinone methyltransferase / 2-methoxy-6-polyprenyl-1,4-benzoquinol methylase: menG.
UDP-glucose <=> D-Glucose 1-phosphate. UTP + D-Glucose 1-phosphate <=> Diphosphate + UDP-glucose (R00289, EC 2.7.7.9). Catalysed by UTP--glucose-1-phosphate uridylyltransferase: galU (M5V91_17340), galU (M5V91_24355), galU (M5V91_26120).
Sucrose <=> D-Fructose. Sucrose + H2O <=> D-Fructose + D-Glucose (R00801, EC 3.2.1.26). Catalysed by beta-fructofuranosidase: M5V91_22645.
(S)-3-Methyl-2-oxopentanoic acid + Enzyme N6-(lipoyl)lysine <=> [Dihydrolipoyllysine-residue (2-methylpropanoyl)transferase] S-(2-methylbutanoyl)dihydrolipoyllysine + CO2 (R04225, EC 1.2.4.4). Catalysed by 2-oxoisovalerate dehydrogenase E1 component subunit beta: M5V91_09320.
Enzyme N6-(dihydrolipoyl)lysine + NAD+ <=> Enzyme N6-(lipoyl)lysine + NADH + H+ (R07618, EC 1.8.1.4). Catalysed by dihydrolipoyl dehydrogenase: lpdA, M5V91_09305, M5V91_09310.

[Other genes on the map]
plsX (M5V91_12065): phosphate acyltransferase [K03621; EC 2.3.1.274]
M5V91_19830: IucA/IucC family protein [K24108; EC 6.3.2.-]
M5V91_19815: siderophore biosynthesis protein [K24109; EC 6.3.2.-]
asbD (M5V91_19805): aryl carrier protein AsbD [K24111]

Name of this pathway: Biosynthesis of secondary metabolites - Cytobacillus pseudoceanisediminis
KEGG pathway cpss01110

[Modules complete in this genome]
Lysine biosynthesis, DAP aminotransferase pathway, aspartate => lysine (M00527)
Valine/isoleucine biosynthesis, pyruvate => valine / 2-oxobutanoate => isoleucine (M00019)
Cysteine biosynthesis, serine => cysteine (M00021)
Pantothenate biosynthesis, valine/L-aspartate => pantothenate (M00119)
Petrobactin biosynthesis, spermidine => petrobactin (M01060)

[Related pathways]
Glycolysis / Gluconeogenesis; Citrate cycle (TCA cycle); Pentose phosphate pathway; Ascorbate and aldarate metabolism; Ubiquinone and other terpenoid-quinone biosynthesis; Arginine biosynthesis; Purine metabolism; Alanine, aspartate and glutamate metabolism; Glycine, serine and threonine metabolism; Monobactam biosynthesis; Cysteine and methionine metabolism; Valine, leucine and isoleucine degradation; Valine, leucine and isoleucine biosynthesis; Lysine biosynthesis; Penicillin and cephalosporin biosynthesis; Carbapenem biosynthesis; Histidine metabolism; Tryptophan metabolism; Phenylalanine, tyrosine and tryptophan biosynthesis; Novobiocin biosynthesis; Phosphonate and phosphinate metabolism; Cyanoamino acid metabolism; Starch and sucrose metabolism; Streptomycin biosynthesis; Glycerophospholipid metabolism; alpha-Linolenic acid metabolism; Glyoxylate and dicarboxylate metabolism; Butanoate metabolism; Riboflavin metabolism; Pantothenate and CoA biosynthesis; Porphyrin metabolism; Terpenoid backbone biosynthesis; Biosynthesis of various antibiotics; Biosynthesis of various plant secondary metabolites; Biosynthesis of siderophore group nonribosomal peptides
